1262954.0 (lanl/friendlyNets): Starch and sucrose metabolism
Organism: Ruminococcus sp. CAG:330
9 reactions and 12 genes.
The model file names no subsystems; reactions are grouped by the subsystem or pathway that their identifiers have in BiGG, VMH, KEGG or MetaCyc, so a group may be only a fragment of its pathway.

1. maltose glucohydrolase (rxn00022_c0), EC 3.2.1.20
   Maltose + H2O => 2 D-Glucose  (cytosol)
   Genes: CDE13139.1

2. Amylomaltase (maltotetraose) (rxn08127_c0), EC 2.4.1.25, 2.4.1.8, 3.2.1.20
   Maltose + Maltotetraose <=> D-Glucose + Maltopentaose  (cytosol)
   Genes: CDE11881.1

3. Maltose:phosphate 1-beta-D-glucosyltransferase (rxn01132_c0), EC 2.4.1.8
   Phosphate + Maltose <=> beta-D-Glucose 1-phosphate + D-Glucose  (cytosol)
   Genes: CDE12569.1 or CDE13437.1

4. Amylomaltase (maltopentaose) (rxn08128_c0), EC 2.4.1.25, 2.4.1.8, 3.2.1.20
   Maltose + Maltopentaose <=> Maltohexaose + D-Glucose  (cytosol)
   Genes: CDE11881.1

5. Amylomaltase (maltotriose) (rxn08126_c0), EC 2.4.1.25, 2.4.1.8, 3.2.1.20
   Amylotriose + Maltose <=> D-Glucose + Maltotetraose  (cytosol)
   Genes: CDE11881.1

6. cellobiose:phosphate alpha-D-glucosyltransferase (rxn00698_c0), EC 2.4.1.20
   Phosphate + CELB <=> D-Glucose + Glucose-1-phosphate  (cytosol)
   Genes: CDE12420.1

7. ATP:alpha-D-glucose-1-phosphate adenylyltransferase (rxn00695_c0), EC 2.7.7.27
   ATP + Glucose-1-phosphate => ADPglucose + PPi  (cytosol)
   Genes: CDE12409.1 and CDE12410.1

8. sucrose:phosphate alpha-D-glucosyltransferase (rxn00577_c0), EC 2.4.1.7
   Phosphate + Sucrose <=> D-Fructose + Glucose-1-phosphate  (cytosol)
   Genes: CDE13689.1

9. cellobiose glucohydrolase (rxn00222_c0), EC 3.2.1.21, 3.2.1.74
   CELB + H2O => 2 D-Glucose  (cytosol)
   Genes: CDE12060.1 or CDE12059.1 or CDE13475.1 or CDE13304.1